Riboflavin metabolism in Yersinia pseudotuberculosis serotype O:1b (strain IP 31758)
Subsystem of Path2Models BMID000000141446, a genome-scale metabolic model of Yersinia pseudotuberculosis serotype O:1b (strain IP 31758). It holds 13 reactions and 19 genes.
The model assigns no subsystems; reactions are grouped by the KEGG pathway of their KEGG reaction, so a group may be only a fragment of its pathway. Arrows are two-way because the pipeline did not curate directions.

1. ATP:FMN adenylyltransferase, EC 2.7.7.2
   H(+) + ATP + flavin mononucleotide <-> diphosphate(3-) + FAD  (intracellular)
   Genes: YpsIP31758_3461 or MetaCyc_GH71_3547_MONOMER
   KEGG R00161

2. GTP 7,8-8,9-dihydrolase (diphosphate-forming), EC 3.5.4.25
   3 H2O + GTP <-> 2 H(+) + diphosphate(3-) + formate + 2,5-diamino-4-hydroxy-6-(5-phosphonatoribosylamino)pyrimidine(3-)  (intracellular)
   Genes: YpsIP31758_1919 or YpsIP31758_B0062 or MetaCyc_GH71_4355_MONOMER or MetaCyc_GH71_1964_MONOMER
   KEGG R00425

3. 2,5-Diamino-6-hydroxy-4-(5-phosphoribosylamino)-pyrimidine 2-aminohydrolase, EC 3.5.4.26
   H(+) + H2O + 2,5-diamino-4-hydroxy-6-(5-phosphonatoribosylamino)pyrimidine(3-) <-> NH4(+) + 5-amino-6-(5-phospho-D-ribosylamino)uracil  (intracellular)
   Genes: YpsIP31758_3117 or MetaCyc_GH71_3197_MONOMER
   KEGG R03459

4. 5-amino-6-(5-phosphoribitylamino)uracil:NADP+ 1'-oxidoreductase, EC 1.1.1.193
   H(+) + 5-amino-6-(5-phospho-D-ribosylamino)uracil + NADPH <-> 5-amino-6-(5-phospho-D-ribitylamino)uracil + NADP(+)  (intracellular)
   Genes: YpsIP31758_3117 or MetaCyc_GH71_3197_MONOMER
   KEGG R03458

5. R07280, EC 3.1.3.-
   5-amino-6-(D-ribitylamino)uracil + phosphate <-> 5-amino-6-(5-phospho-D-ribitylamino)uracil + H2O  (intracellular)
   KEGG R07280

6. FMNH2:NADP+ oxidoreductase, EC 1.5.1.-, 1.5.1.29, 1.5.1.38, 1.5.1.39
   2 H(+) + flavin mononucleotide + NADPH <-> FMNH2 + NADP(+)  (intracellular)
   Genes: YpsIP31758_0352 or YpsIP31758_0281 or MetaCyc_GH71_291_MONOMER or MetaCyc_GH71_366_MONOMER
   KEGG R05706

7. FMNH2:NAD+ oxidoreductase, EC 1.5.1.-, 1.5.1.29, 1.5.1.39, 1.5.1.41, 1.5.1.42
   2 H(+) + NADH(2-) + flavin mononucleotide <-> FMNH2 + NAD(+)  (intracellular)
   Genes: YpsIP31758_0281 or YpsIP31758_0352
   KEGG R05705

8. D-ribulose 5-phosphate formate-lyase (L-3,4-dihydroxybutan-2-one 4-phosphate-forming), EC 4.1.99.12
   H(+) + 1-deoxy-L-glycero-tetrulose 4-phosphate + formate <-> D-ribulose 5-phosphate(2-)  (intracellular)
   Genes: YpsIP31758_0567 or MetaCyc_GH71_584_MONOMER
   KEGG R07281

9. riboflavin-5-phosphate phosphohydrolase (acid optimum), EC 3.1.3.-, 3.1.3.2
   H2O + flavin mononucleotide <-> riboflavin + phosphate  (intracellular)
   Genes: YpsIP31758_1622
   KEGG R00548

10. ATP:riboflavin 5'-phosphotransferase, EC 2.7.1.26
   H(+) + flavin mononucleotide + ADP <-> riboflavin + ATP  (intracellular)
   Genes: YpsIP31758_3461 or MetaCyc_GH71_3547_MONOMER
   KEGG R00549

11. 6,7-Dimethyl-8-(1-D-ribityl)lumazine:6,7-dimethyl-8-(1-D-ribityl)lumazine 2,3-butanediyltransferase, EC 2.5.1.9
   H(+) + riboflavin + 5-amino-6-(D-ribitylamino)uracil <-> H(+) + 2 6,7-dimethyl-8-(1-D-ribityl)lumazine  (intracellular)
   Genes: YpsIP31758_1751 or MetaCyc_GH71_1795_MONOMER
   KEGG R00066

12. 5-amino-6-(D-ribitylamino)uracil butanedionetransferase, EC 2.5.1.78, 2.5.1.9
   H(+) + 6,7-dimethyl-8-(1-D-ribityl)lumazine + 2 H2O + phosphate <-> H(+) + 1-deoxy-L-glycero-tetrulose 4-phosphate + 5-amino-6-(D-ribitylamino)uracil  (intracellular)
   Genes: YpsIP31758_3116 or MetaCyc_GH71_3196_MONOMER
   KEGG R04457

13. CTP:riboflavin 5'-phosphotransferase, EC 2.7.1.161
   H(+) + CDP + flavin mononucleotide <-> riboflavin + CTP(3-)  (intracellular)
   Genes: YpsIP31758_3461
   KEGG R08574